One subsystem of m9-EX_fru_e:10.0Context_Model (extrevaro/e-merlin), a genome-scale metabolic model of Escherichia coli str. K-12 substr. MG1655: 23 reactions and 29 genes.
The model file names no subsystems; reactions are grouped by the subsystem or pathway that their identifiers have in BiGG, VMH, KEGG or MetaCyc, so a group may be only a fragment of its pathway.

reaction | equation | compartment | EC | gene rule | PMID
Aminobutyraldehyde dehydrogenase | 4-Aminobutanal + H2O + Nicotinamide adenine dinucleotide → 4-Aminobutanoate + 2 H+ + Nicotinamide adenine dinucleotide - reduced | cytosol | 1.2.1.-, 1.2.1.19, 1.2.1.3 | patD | -
4-aminobutyrate transaminase | 4-Aminobutanoate + 2-Oxoglutarate → L-Glutamate + Succinic semialdehyde | cytosol | 2.6.1.19 | puuE or gabT | -
N-acetylglutamate synthase | Acetyl-CoA + L-Glutamate → N-Acetyl-L-glutamate + Coenzyme A + H+ | cytosol | 2.3.1.1 | argA | -
Acetylglutamate kinase | N-Acetyl-L-glutamate + ATP C10H12N5O13P3 → N-Acetyl-L-glutamyl 5-phosphate + ADP C10H12N5O10P2 | cytosol | 2.7.2.8 | argB | -
N-acetyl-g-glutamyl-phosphate reductase | N-Acetyl-L-glutamate 5-semialdehyde + Nicotinamide adenine dinucleotide phosphate + Phosphate ⇌ N-Acetyl-L-glutamyl 5-phosphate + H+ + Nicotinamide adenine dinucleotide phosphate - reduced | cytosol | 1.2.1.38 | argC | -
Acetylornithine transaminase | N2-Acetyl-L-ornithine + 2-Oxoglutarate ⇌ N-Acetyl-L-glutamate 5-semialdehyde + L-Glutamate | cytosol | 2.6.1.11 | astC or argD | -
Glutamate 5-kinase | ATP C10H12N5O13P3 + L-Glutamate → ADP C10H12N5O10P2 + L-Glutamate 5-phosphate | cytosol | 2.7.2.11 | proB | -
Glutamate-5-semialdehyde dehydrogenase | L-Glutamate 5-phosphate + H+ + Nicotinamide adenine dinucleotide phosphate - reduced → L-Glutamate 5-semialdehyde + Nicotinamide adenine dinucleotide phosphate + Phosphate | cytosol | 1.2.1.41 | proA | -
L-glutamate 5-semialdehyde dehydratase (spontaneous) | L-Glutamate 5-semialdehyde → 1-Pyrroline-5-carboxylate + H+ + H2O | cytosol | - | none (spontaneous) | -
1-pyrroline-5-carboxylate dehydrogenase | 1-Pyrroline-5-carboxylate + 2 H2O + Nicotinamide adenine dinucleotide → L-Glutamate + H+ + Nicotinamide adenine dinucleotide - reduced | cytosol | 1.2.1.88, 1.5.1.12 | putA | -
Pyrroline-5-carboxylate reductase | 1-Pyrroline-5-carboxylate + 2 H+ + Nicotinamide adenine dinucleotide phosphate - reduced → Nicotinamide adenine dinucleotide phosphate + L-Proline | cytosol | 1.5.1.2 | proC | -
Proline dehydrogenase | Flavin adenine dinucleotide oxidized + L-Proline → 1-Pyrroline-5-carboxylate + Flavin adenine dinucleotide reduced + H+ | cytosol | 1.5.-.-, 1.5.99.8 | putA | -
Gamma-hydroxybutyrate dehydrogenase (NADH) | H+ + Nicotinamide adenine dinucleotide - reduced + Succinic semialdehyde ⇌ Gamma-hydroxybutyrate + Nicotinamide adenine dinucleotide | cytosol | 1.1.1.61 | yihU | -
Succinate-semialdehyde dehydrogenase (NADP) | H2O + Nicotinamide adenine dinucleotide phosphate + Succinic semialdehyde → 2 H+ + Nicotinamide adenine dinucleotide phosphate - reduced + Succinate | cytosol | 1.2.1.16, 1.2.1.79 | sad or gabD | -
Acetylornithine deacetylase | N2-Acetyl-L-ornithine + H2O → Acetate + Ornithine | cytosol | 3.5.1.14, 3.5.1.16 | argE | -
Ornithine Decarboxylase | H+ + Ornithine → CO2 + Putrescine | cytosol | 4.1.1.17 | speF or speC | -
Spermidine synthase | S-Adenosylmethioninamine + Putrescine → 5-Methylthioadenosine + H+ + Spermidine | cytosol | 2.5.1.16 | speE | -
Methylthioadenosine nucleosidase | 5-Methylthioadenosine + H2O → 5-Methylthio-D-ribose + Adenine | cytosol | 3.2.2.16, 3.2.2.9 | mtn | -
Ornithine carbamoyltransferase | Carbamoyl phosphate + Ornithine ⇌ L-Citrulline + H+ + Phosphate | cytosol | 2.1.3.3 | argF or argI | -
Argininosuccinate synthase | L-Aspartate + ATP C10H12N5O13P3 + L-Citrulline → AMP C10H12N5O7P + N(omega)-(L-Arginino)succinate + H+ + Diphosphate | cytosol | 6.3.4.5 | argG | -
Argininosuccinate lyase | N(omega)-(L-Arginino)succinate ⇌ L-Arginine + Fumarate | cytosol | 4.3.2.1 | argH | -
Adenosylmethionine decarboxylase | S-Adenosyl-L-methionine + H+ → S-Adenosylmethioninamine + CO2 | cytosol | 4.1.1.50 | speD | -
Aminopeptidase (pro-gly) | H2O + L-Prolinylglycine → Glycine + L-Proline | cytosol | - | pepD or pepN or pepB or pepA | -

Subsystem: Arginine and proline metabolism